Alanine and Aspartate Metabolism in Homo sapiens
Subsystem of SK_MEL_2_Zielinski_2017_core (PhysiCelldFBA/dfba_sbml_models), a genome-scale metabolic model of Homo sapiens. It holds 5 reactions and 6 genes.
The model file names no subsystems; reactions are grouped by the subsystem or pathway that their identifiers have in BiGG, VMH, KEGG or MetaCyc, so a group may be only a fragment of its pathway.

- 2-Oxoglutarate + L-Alanine <=> L-Glutamate + Pyruvate in the cytosol. L-alanine transaminase (EC 2.6.1.2), encoded by GPT or GPT2.
- 2-Oxoglutarate + L-Aspartate <=> L-Glutamate + Oxaloacetate in the cytosol. aspartate transaminase (EC 2.6.1.1), encoded by GOT1.
- L-Asparagine + H2O => L-Aspartate + Ammonium in the mitochondrion. L-asparaginase (mitochondrial) (EC 3.5.1.1, 3.5.1.38, 3.5.5.4), encoded by ASRGL1.
- 2-Oxoglutarate + L-Aspartate <=> L-Glutamate + Oxaloacetate in the mitochondrion. aspartate transaminase (EC 2.6.1.1), encoded by GOT2.
- L-Aspartate + ATP + L-Glutamine + H2O => AMP + L-Asparagine + L-Glutamate + H+ + Diphosphate in the cytosol. asparagine synthase (glutamine-hydrolysing) (EC 6.3.5.4), encoded by ASNS or ASNS or ASNS.